A KEGG organism pathway
Organism: Xanthomonas oryzae pv. oryzae MAFF 311018 (Prokaryotes > Bacteria > other Gammaproteobacteria > Xanthomonas)
Derived from the reference map by orthology, which does not show that the pathway is active here.

## Reaction sequence 1
(1) Palmitoyl-CoA => trans-Hexadec-2-enoyl-CoA. Palmitoyl-CoA + FAD <=> trans-Hexadec-2-enoyl-CoA + FADH2 (R01279, EC 1.3.99.-). Catalysed by acyl-CoA dehydrogenase: XOO1703.
(2) trans-Hexadec-2-enoyl-CoA <=> (S)-3-Hydroxyhexadecanoyl-CoA. (S)-3-Hydroxyhexadecanoyl-CoA <=> trans-Hexadec-2-enoyl-CoA + H2O (R04738, EC 4.2.1.17). Catalysed by 3-hydroxyacyl-CoA dehydrogenase / enoyl-CoA hydratase / 3-hydroxybutyryl-CoA epimerase: XOO1744.
(3) (S)-3-Hydroxyhexadecanoyl-CoA <=> 3-Oxopalmitoyl-CoA. (S)-3-Hydroxyhexadecanoyl-CoA + NAD+ <=> 3-Oxopalmitoyl-CoA + NADH + H+ (R04737, EC 1.1.1.35). Catalysed by 3-hydroxyacyl-CoA dehydrogenase / enoyl-CoA hydratase / 3-hydroxybutyryl-CoA epimerase: XOO1744; 3-hydroxyacyl-CoA dehydrogenase: XOO2395.
(4) 3-Oxopalmitoyl-CoA <=> Tetradecanoyl-CoA + Acetyl-CoA. Tetradecanoyl-CoA + Acetyl-CoA <=> CoA + 3-Oxopalmitoyl-CoA (R03991, EC 2.3.1.16). Catalysed by acetyl-CoA acyltransferase: XOO2396.
(5) Tetradecanoyl-CoA => trans-Tetradec-2-enoyl-CoA. Tetradecanoyl-CoA + FAD <=> trans-Tetradec-2-enoyl-CoA + FADH2 (R03990, EC 1.3.99.-). Catalysed by acyl-CoA dehydrogenase: XOO1703.
(6) trans-Tetradec-2-enoyl-CoA <=> (S)-3-Hydroxytetradecanoyl-CoA. (S)-3-Hydroxytetradecanoyl-CoA <=> trans-Tetradec-2-enoyl-CoA + H2O (R04740, EC 4.2.1.17). Catalysed by 3-hydroxyacyl-CoA dehydrogenase / enoyl-CoA hydratase / 3-hydroxybutyryl-CoA epimerase: XOO1744.
(7) (S)-3-Hydroxytetradecanoyl-CoA <=> 3-Oxotetradecanoyl-CoA. (S)-3-Hydroxytetradecanoyl-CoA + NAD+ <=> 3-Oxotetradecanoyl-CoA + NADH (R04739, EC 1.1.1.35). Catalysed by 3-hydroxyacyl-CoA dehydrogenase / enoyl-CoA hydratase / 3-hydroxybutyryl-CoA epimerase: XOO1744; 3-hydroxyacyl-CoA dehydrogenase: XOO2395.
(8) 3-Oxotetradecanoyl-CoA <=> Lauroyl-CoA + Acetyl-CoA. Lauroyl-CoA + Acetyl-CoA <=> CoA + 3-Oxotetradecanoyl-CoA (R03858, EC 2.3.1.16). Catalysed by acetyl-CoA acyltransferase: XOO2396.
(9) Lauroyl-CoA => 2-trans-Dodecenoyl-CoA. Lauroyl-CoA + FAD <=> 2-trans-Dodecenoyl-CoA + FADH2 (R03857, EC 1.3.99.-). Catalysed by acyl-CoA dehydrogenase: XOO1703.
(10) 2-trans-Dodecenoyl-CoA <=> (S)-3-Hydroxydodecanoyl-CoA. (S)-3-Hydroxydodecanoyl-CoA <=> 2-trans-Dodecenoyl-CoA + H2O (R04170, EC 4.2.1.17). Catalysed by 3-hydroxyacyl-CoA dehydrogenase / enoyl-CoA hydratase / 3-hydroxybutyryl-CoA epimerase: XOO1744.
(11) (S)-3-Hydroxydodecanoyl-CoA <=> 3-Oxododecanoyl-CoA. (S)-3-Hydroxydodecanoyl-CoA + NAD+ <=> 3-Oxododecanoyl-CoA + NADH + H+ (R04741, EC 1.1.1.35). Catalysed by 3-hydroxyacyl-CoA dehydrogenase / enoyl-CoA hydratase / 3-hydroxybutyryl-CoA epimerase: XOO1744; 3-hydroxyacyl-CoA dehydrogenase: XOO2395.
(12) 3-Oxododecanoyl-CoA <=> Decanoyl-CoA + Acetyl-CoA. Decanoyl-CoA + Acetyl-CoA <=> CoA + 3-Oxododecanoyl-CoA (R04742, EC 2.3.1.16). Catalysed by acetyl-CoA acyltransferase: XOO2396.
(13) Decanoyl-CoA => trans-Dec-2-enoyl-CoA. Decanoyl-CoA + FAD <=> trans-Dec-2-enoyl-CoA + FADH2 (R04754, EC 1.3.99.-). Catalysed by acyl-CoA dehydrogenase: XOO1703.
(14) trans-Dec-2-enoyl-CoA <=> (S)-Hydroxydecanoyl-CoA. (S)-Hydroxydecanoyl-CoA <=> trans-Dec-2-enoyl-CoA + H2O (R04744, EC 4.2.1.17). Catalysed by 3-hydroxyacyl-CoA dehydrogenase / enoyl-CoA hydratase / 3-hydroxybutyryl-CoA epimerase: XOO1744.
(15) (S)-Hydroxydecanoyl-CoA <=> 3-Oxodecanoyl-CoA. (S)-Hydroxydecanoyl-CoA + NAD+ <=> 3-Oxodecanoyl-CoA + NADH + H+ (R04743, EC 1.1.1.35). Catalysed by 3-hydroxyacyl-CoA dehydrogenase: XOO2395.
(16) 3-Oxodecanoyl-CoA <=> Octanoyl-CoA + Acetyl-CoA. Octanoyl-CoA + Acetyl-CoA <=> CoA + 3-Oxodecanoyl-CoA (R03778, EC 2.3.1.16). Catalysed by acetyl-CoA acyltransferase: XOO2396.
(17) Octanoyl-CoA => trans-Oct-2-enoyl-CoA. Octanoyl-CoA + FAD <=> trans-Oct-2-enoyl-CoA + FADH2 (R03777, EC 1.3.99.-). Catalysed by acyl-CoA dehydrogenase: XOO1703.
(18) trans-Oct-2-enoyl-CoA <=> (S)-3-Hydroxyoctanoyl-CoA. (S)-3-Hydroxyoctanoyl-CoA <=> trans-Oct-2-enoyl-CoA + H2O (R04746, EC 4.2.1.17). Catalysed by 3-hydroxyacyl-CoA dehydrogenase / enoyl-CoA hydratase / 3-hydroxybutyryl-CoA epimerase: XOO1744.
(19) (S)-3-Hydroxyoctanoyl-CoA <=> 3-Oxooctanoyl-CoA. (S)-3-Hydroxyoctanoyl-CoA + NAD+ <=> 3-Oxooctanoyl-CoA + NADH + H+ (R04745, EC 1.1.1.35). Catalysed by 3-hydroxyacyl-CoA dehydrogenase / enoyl-CoA hydratase / 3-hydroxybutyryl-CoA epimerase: XOO1744; 3-hydroxyacyl-CoA dehydrogenase: XOO2395.
(20) 3-Oxooctanoyl-CoA <=> Hexanoyl-CoA + Acetyl-CoA. Hexanoyl-CoA + Acetyl-CoA <=> CoA + 3-Oxooctanoyl-CoA (R04747, EC 2.3.1.16). Catalysed by acetyl-CoA acyltransferase: XOO2396.
(21) Hexanoyl-CoA => trans-Hex-2-enoyl-CoA. Hexanoyl-CoA + FAD <=> trans-Hex-2-enoyl-CoA + FADH2 (R04751, EC 1.3.99.-). Catalysed by acyl-CoA dehydrogenase: XOO1703.
(22) trans-Hex-2-enoyl-CoA <=> (S)-Hydroxyhexanoyl-CoA. (S)-Hydroxyhexanoyl-CoA <=> trans-Hex-2-enoyl-CoA + H2O (R04749, EC 4.2.1.17). Catalysed by 3-hydroxyacyl-CoA dehydrogenase / enoyl-CoA hydratase / 3-hydroxybutyryl-CoA epimerase: XOO1744.
(23) (S)-Hydroxyhexanoyl-CoA <=> 3-Oxohexanoyl-CoA. (S)-Hydroxyhexanoyl-CoA + NAD+ <=> 3-Oxohexanoyl-CoA + NADH + H+ (R04748, EC 1.1.1.35). Catalysed by 3-hydroxyacyl-CoA dehydrogenase / enoyl-CoA hydratase / 3-hydroxybutyryl-CoA epimerase: XOO1744; 3-hydroxyacyl-CoA dehydrogenase: XOO2395.
(24) 3-Oxohexanoyl-CoA <=> Butanoyl-CoA + Acetyl-CoA. Acetyl-CoA + Butanoyl-CoA <=> CoA + 3-Oxohexanoyl-CoA (R01177, EC 2.3.1.16, 2.3.1.9). Catalysed by acetyl-CoA C-acetyltransferase: XOO1778, XOO3858; acetyl-CoA acyltransferase: XOO2396.
(25) Butanoyl-CoA => Crotonoyl-CoA. Butanoyl-CoA + FAD <=> FADH2 + Crotonoyl-CoA (R01175, EC 1.3.99.-). Catalysed by acyl-CoA dehydrogenase: XOO1703.
(26) Crotonoyl-CoA <=> (S)-3-Hydroxybutanoyl-CoA. (S)-3-Hydroxybutanoyl-CoA <=> Crotonoyl-CoA + H2O (R03026, EC 4.2.1.17). Catalysed by 3-hydroxyacyl-CoA dehydrogenase / enoyl-CoA hydratase / 3-hydroxybutyryl-CoA epimerase: XOO1744.
(27) (S)-3-Hydroxybutanoyl-CoA <=> Acetoacetyl-CoA. (S)-3-Hydroxybutanoyl-CoA + NAD+ <=> Acetoacetyl-CoA + NADH + H+ (R01975, EC 1.1.1.35). Catalysed by 3-hydroxyacyl-CoA dehydrogenase / enoyl-CoA hydratase / 3-hydroxybutyryl-CoA epimerase: XOO1744; 3-hydroxyacyl-CoA dehydrogenase: XOO2395.
(28) Acetoacetyl-CoA <=> Acetyl-CoA. 2 Acetyl-CoA <=> CoA + Acetoacetyl-CoA (R00238, EC 2.3.1.16, 2.3.1.9). Catalysed by acetyl-CoA C-acetyltransferase: XOO1778, XOO3858; acetyl-CoA acyltransferase: XOO2396.

## Further reactions
* Hexadecanoic acid <=> Palmitoyl-CoA. ATP + Hexadecanoic acid + CoA <=> AMP + Palmitoyl-CoA + Diphosphate (R01280, EC 6.2.1.3). Catalysed by long-chain-fatty-acid---CoA ligase: XOO2722.
* (S)-3-Hydroxybutanoyl-CoA <=> (R)-3-Hydroxybutanoyl-CoA (R03276, EC 5.1.2.3). Catalysed by 3-hydroxyacyl-CoA dehydrogenase / enoyl-CoA hydratase / 3-hydroxybutyryl-CoA epimerase: XOO1744.
* Glutaryl-CoA => Crotonoyl-CoA. Glutaryl-CoA + FAD <=> FADH2 + Crotonoyl-CoA + CO2 (R02487, EC 1.3.8.6). Catalysed by glutaryl-CoA dehydrogenase: XOO1408.
* Primary alcohol <=> Aldehyde. Primary alcohol + NAD+ <=> Aldehyde + NADH + H+ (R00623, EC 1.1.1.1). Catalysed by alcohol dehydrogenase: XOO4231, XOO1325, XOO1423; S-(hydroxymethyl)glutathione dehydrogenase / alcohol dehydrogenase: XOO3647.
* Aldehyde <=> Fatty acid. Aldehyde + NAD+ + H2O <=> Fatty acid + NADH + H+ (R00631, EC 1.2.1.3). Catalysed by aldehyde dehydrogenase (NAD+): XOO3521.

Name of this pathway: Fatty acid degradation - Xanthomonas oryzae pv. oryzae MAFF 311018
KEGG pathway xom00071
Class: Metabolism > Lipid metabolism

## Modules complete in this genome
* beta-Oxidation, acyl-CoA synthesis (M00086)
* beta-Oxidation (M00087)
